Selenocompound metabolism in Mycoplasmoides pneumoniae FH
Subsystem of 722438.5 (emmamglass/PATHGENN), a genome-scale metabolic model of Mycoplasmoides pneumoniae FH. It holds 3 reactions and 6 genes.
The model file names no subsystems; reactions are grouped by the subsystem or pathway that their identifiers have in BiGG, VMH, KEGG or MetaCyc, so a group may be only a fragment of its pathway.
The model names genes by KEGG entries, such as noa:BKM31_10935. These are probably homologs, not this organism's own genes.

1. ATP:selenate adenylyltransferase (rxn23129_c), EC 2.7.7.4
   Selenate + ATP ⇌ PPi + Adenylylselenate  (cytosol)
   Genes: noa:BKM31_10935 or alus:STSP2_01044 or bsym:CIT39_26695 or ppse:BN5_3491

2. Hydrogen selenide:NADP+ oxidoreductase (rxn32752_c), EC 1.8.1.-, 1.8.1.9
   Selenite + 3 NADPH + 4 H+ ⇌ Selenide + 3 H2O + 3 NADP  (cytosol)
   Genes: mpm:MPNA2400 or mkn:MKAN_27165

3. methaneselenol:NADP+ oxidoreductase (rxn16213_c), EC 1.8.1.9
   Methylselenic acid + 2 NADPH + 3 H+ ⇌ Methaneselenol + 2 H2O + 2 NADP  (cytosol)
   Genes: mpm:MPNA2400 or mkn:MKAN_27165

Genes: noa:BKM31_10935, alus:STSP2_01044, bsym:CIT39_26695, ppse:BN5_3491, mpm:MPNA2400, mkn:MKAN_27165